679191.3 (emmamglass/ProbioticsAndWomensHealth): Starch and sucrose metabolism
Organism: Prevotella amnii CRIS 21A-A
4 reactions and 7 genes.
The model file names no subsystems; reactions are grouped by the subsystem or pathway that their identifiers have in BiGG, VMH, KEGG or MetaCyc, so a group may be only a fragment of its pathway.
Gene identifiers with a prefix, such as ttz:FHG85_03040, appear to be sequence matches in KEGG and can belong to other species.

1. 1,4-alpha-D-Glucan:orthophosphate alpha-D-glucosyltransferase, EC 2.4.1.1
   Glucose-1-phosphate + Amylose <=> Starch + Phosphate  (cytosol)
   Genes: ttz:FHG85_03040 or pje:CRM71_00670 or pfus:ADJ77_06865 or pdn:HMPREF9137_0724

2. beta-D-Glucose 1-phosphate 1,6-phosphomutase, EC 5.4.2.6
   beta-D-Glucose 1-phosphate <=> beta-D-Glucose 6-phosphate  (cytosol)
   Genes: pmz:HMPREF0659_A6043

3. Udp-Glucuronate Decarboxylase, EC 4.1.1.35
   UDPglucuronate + H+ => UDP-xylose + CO2  (cytosol)
   Genes: pmz:HMPREF0659_A5243

4. Hexokinase, EC 2.7.1.1, 2.7.1.4
   FRUCTOSE + ATP <=> ADP + H+ + 6-O-phosphonato-beta-D-fructofuranose  (cytosol)
   Genes: pfus:ADJ77_05985

Genes: ttz:FHG85_03040, pje:CRM71_00670, pfus:ADJ77_06865, pdn:HMPREF9137_0724, pmz:HMPREF0659_A6043, pmz:HMPREF0659_A5243, pfus:ADJ77_05985